# Pentose and glucuronate interconversions - Pseudomonas protegens CHA0
KEGG pathway pprc00040
Organism: Pseudomonas protegens CHA0 (Prokaryotes > Bacteria > other Gammaproteobacteria > Pseudomonas)
Genes are placed on KEGG's reference pathway by orthology. The organism may not use every step.
Class: Metabolism > Carbohydrate metabolism

## Reactions
UDP-glucose <=> UDP-glucuronate. UDP-glucose + H2O + 2 NAD+ <=> UDP-glucuronate + 2 NADH + 2 H+ (R00286, EC 1.1.1.22). Catalysed by UDPglucose 6-dehydrogenase: udg1 (PFLCHA0_c30780), udg2 (PFLCHA0_c31090).
D-Xylulose <=> D-Xylulose 5-phosphate. ATP + D-Xylulose <=> ADP + D-Xylulose 5-phosphate (R01639, EC 2.7.1.17). Catalysed by xylulokinase: xylB (PFLCHA0_c31050).
D-Glucose 1-phosphate => UDP-glucose. UTP + D-Glucose 1-phosphate <=> Diphosphate + UDP-glucose (R00289, EC 2.7.7.9). Catalysed by UTP--glucose-1-phosphate uridylyltransferase: galU (PFLCHA0_c34290).
2,5-Dioxopentanoate => 2-Oxoglutarate. 2,5-Dioxopentanoate + NADP+ + H2O <=> 2-Oxoglutarate + NADPH + H+ (R00264, EC 1.2.1.26). Catalysed by 2,5-dioxopentanoate dehydrogenase: aldH1 (PFLCHA0_c14520), aldH2 (PFLCHA0_c15670).
2,5-Dioxopentanoate => 2-Oxoglutarate. 2,5-Dioxopentanoate + NAD+ + H2O <=> 2-Oxoglutarate + NADH + H+ (R11768, EC 1.2.1.-). Catalysed by alpha-ketoglutaric semialdehyde dehydrogenase: ycbD (PFLCHA0_c08120).
D-Ribulose 5-phosphate <=> D-Xylulose 5-phosphate (R01529, EC 5.1.3.1). Catalysed by ribulose-phosphate 3-epimerase: rpe (PFLCHA0_c55840).
D-Ribulose 1-phosphate <=> Glycerone phosphate + Glycolaldehyde (R12696, EC 4.1.2.17). Catalysed by L-fuculose-phosphate aldolase: PFLCHA0_c14320.
